One subsystem of Path2Models BMID000000142591, a genome-scale metabolic model of Thermotoga maritima (strain ATCC 43589 / MSB8 / DSM 3109 / JCM 10099): 50 reactions and 32 genes.
The model assigns no subsystems; reactions are grouped by the KEGG pathway of their KEGG reaction, so a group may be only a fragment of its pathway. Arrows are two-way because the pipeline did not curate directions.

- H2O + L-glutamine zwitterion + 5-phosphoribosyl diphosphate <-> diphosphate(3-) + 5-phosphonato-D-ribosylaminium(1-) + L-glutamate in the intracellular. 5-phosphoribosylamine:diphosphate phospho-alpha-D-ribosyltransferase (glutamate-amidating) (EC 2.4.2.14), encoded by MetaCyc_GC6P_1278_MONOMER.
- H2O + ATP + L-glutamine zwitterion + N(2)-formyl-N(1)-(5-phospho-D-ribosyl)glycinamide(2-) <-> H(+) + 2-(Formamido)-N1-(5-prime-phosphoribosyl)acetamidine + ADP + L-glutamate + phosphate in the intracellular. 5'-Phosphoribosylformylglycinamide:L-glutamine amido-ligase (ADP-forming) (EC 6.3.5.3), encoded by MetaCyc_GC6P_1276_MONOMER or MetaCyc_GC6P_1277_MONOMER.
- H(+) + ATP + 2-(Formamido)-N1-(5-prime-phosphoribosyl)acetamidine <-> H(+) + 5-amino-1-(5-phosphonato-D-ribosyl)imidazol-3-ium + ADP + phosphate in the intracellular. 2-(Formamido)-N1-(5-phosphoribosyl)acetamidine cyclo-ligase (ADP-forming) (EC 6.3.3.1), encoded by MetaCyc_GC6P_1282_MONOMER.
- 2 H(+) + 5-amino-1-(5-phosphonato-D-ribosyl)imidazole-4-carboxylate <-> CO(2) + 5-amino-1-(5-phosphonato-D-ribosyl)imidazol-3-ium in the intracellular. 1-(5-phospho-D-ribosyl)-5-amino-4-imidazolecarboxylate carboxy-lyase (EC 4.1.1.21), encoded by MetaCyc_GC6P_461_MONOMER or MetaCyc_GC6P_995_MONOMER or MetaCyc_GC6P_462_MONOMER.
- 2 H(+) + 5-carboxylatoamino-1-(5-O-phosphonato-D-ribosyl)imidazole(3-) + ADP + phosphate <-> ATP + 5-amino-1-(5-phosphonato-D-ribosyl)imidazol-3-ium + bicarbonate in the intracellular. 5-amino-1-(5-phospho-D-ribosyl)imidazole:carbon-dioxide ligase (ADP-forming) (EC 6.3.4.18), encoded by MetaCyc_GC6P_462_MONOMER.
- 2 H(+) + carbamoyl phosphate(2-) + ADP <-> CO(2) + NH4(+) + ATP in the intracellular. ATP:carbamate phosphotransferase (EC 2.7.2.2), no gene assigned.
- 2 H(+) + diphosphate(3-) + GMP(3-) + AMP <-> NH4(+) + 5'-xanthylate(2-) + ATP in the intracellular. Xanthosine-5'-phosphate:ammonia ligase (AMP-forming) (EC 6.3.4.1, 6.3.5.2), encoded by MetaCyc_GC6P_1871_MONOMER.
- H(+) + H2O + 2'-deoxyadenosine <-> NH4(+) + 2'-deoxyinosine in the intracellular. Deoxyadenosine aminohydrolase (EC 3.5.4.17, 3.5.4.4), no gene assigned.
- hypoxanthine + 2-deoxy-alpha-D-ribose 1-phosphate(2-) <-> phosphate + 2'-deoxyinosine in the intracellular. Deoxyinosine:orthophosphate ribosyltransferase (EC 2.4.2.1, 2.4.2.4), no gene assigned.
- H(+) + H2O + adenosine <-> NH4(+) + inosine in the intracellular. Adenosine aminohydrolase (EC 3.5.4.4), no gene assigned.
- inosine + phosphate <-> IMP(2-) + H2O in the intracellular. Inosine 5'-monophosphate phosphohydrolase (EC 3.1.3.1, 3.1.3.31, 3.1.3.5), no gene assigned.
- IMP(2-) + H2O <-> 5-formamido-1-(5-phospho-D-ribosyl)imidazole-4-carboxamide(2-) in the intracellular. IMP 1,2-hydrolase (decyclizing) (EC 2.1.2.3, 3.5.4.10), encoded by MetaCyc_GC6P_1280_MONOMER.
- 10-formyltetrahydrofolate(2-) + 5-amino-1-(5-phospho-D-ribosyl)imidazole-4-carboxamide(2-) <-> 5-formamido-1-(5-phospho-D-ribosyl)imidazole-4-carboxamide(2-) + (6S)-5,6,7,8-tetrahydrofolate in the intracellular. 10-Formyltetrahydrofolate:5'-phosphoribosyl-5-amino-4-imidazolecarboxamide formyltransferase (EC 2.1.2.3), encoded by MetaCyc_GC6P_1280_MONOMER.
- H(+) + N(2)-formyl-N(1)-(5-phospho-D-ribosyl)glycinamide(2-) + (6S)-5,6,7,8-tetrahydrofolate <-> 10-formyltetrahydrofolate(2-) + N(1)-(5-phospho-D-ribosyl)glycinamide(1-) in the intracellular. 10-Formyltetrahydrofolate:5'-phosphoribosylglycinamide formyltransferase (EC 2.1.2.2), encoded by MetaCyc_GC6P_1279_MONOMER.
- H(+) + N(1)-(5-phospho-D-ribosyl)glycinamide(1-) + ADP + phosphate <-> glycine + ATP + 5-phosphonato-D-ribosylaminium(1-) in the intracellular. 5-Phospho-D-ribosylamine:glycine ligase (ADP-forming) (EC 6.3.4.13), encoded by MetaCyc_GC6P_1281_MONOMER.
- H(+) + IMP(2-) + L-aspartate(1-) + GTP <-> 2 H(+) + GDP(2-) + N(6)-(1,2-dicarboxylatoethyl)-AMP(4-) + phosphate in the intracellular. IMP:L-aspartate ligase (GDP-forming) (EC 6.3.4.4), encoded by MetaCyc_GC6P_1125_MONOMER.
- AMP + fumarate(2-) <-> N(6)-(1,2-dicarboxylatoethyl)-AMP(4-) in the intracellular. N6-(1,2-dicarboxyethyl)AMP AMP-lyase (fumarate-forming) (EC 4.3.2.2), encoded by MetaCyc_GC6P_1124_MONOMER.
- H(+) + H2O + GTP <-> H(+) + GDP(2-) + phosphate in the intracellular. GTP phosphohydrolase (EC 3.6.1.15, 3.6.1.3, 3.6.1.5, 3.6.5.-, 3.6.5.1, 3.6.5.2, 3.6.5.3, 3.6.5.4, 3.6.5.5, 3.6.5.6, 3.6.5.n1), encoded by MetaCyc_GC6P_1542_MONOMER or MetaCyc_GC6P_98_MONOMER.
- thioredoxin + GDP(2-) <-> thioredoxin disulfide + H2O + dGDP in the intracellular. 2'-Deoxyguanosine 5'-diphosphate:oxidized-thioredoxin 2'-oxidoreductase (EC 1.17.4.1), no gene assigned.
- H(+) + ATP + dGDP <-> dGTP(3-) + ADP in the intracellular. ATP:dGDP phosphotransferase (EC 2.7.4.6), no gene assigned.
- thioredoxin + ADP <-> thioredoxin disulfide + H2O + dADP in the intracellular. 2'-Deoxyadenosine 5'-diphosphate:oxidized-thioredoxin 2'-oxidoreductase (EC 1.17.4.1), no gene assigned.
- ATP + dADP <-> dATP + ADP in the intracellular. ATP:dADP phosphotransferase (EC 2.7.4.6), no gene assigned.
- H(+) + GTP + ADP <-> ATP + GDP(2-) in the intracellular. ATP:GDP phosphotransferase (EC 2.7.4.6, 2.7.4.8), no gene assigned.
- H(+) + guanosine 3',5'-bis(diphosphate) + H2O <-> diphosphate(3-) + GDP(2-) in the intracellular. guanosine-3',5'-bis(diphosphate) 3'-diphosphohydrolase (EC 3.1.7.2), encoded by MetaCyc_GC6P_755_MONOMER.
- H(+) + GMP(3-) + ATP <-> GDP(2-) + ADP in the intracellular. ATP:GMP phosphotransferase (EC 2.7.4.8), encoded by MetaCyc_GC6P_1737_MONOMER.
- adenine + 5-phosphoribosyl diphosphate <-> diphosphate(3-) + AMP in the intracellular. AMP:diphosphate phospho-D-ribosyltransferase (EC 2.4.2.7, 2.4.2.8), encoded by MetaCyc_GC6P_1419_MONOMER.
- H2O + 5'-xanthylate(2-) + ATP + L-glutamine zwitterion <-> 2 H(+) + diphosphate(3-) + GMP(3-) + AMP + L-glutamate in the intracellular. Xanthosine-5'-phosphate:L-glutamine amido-ligase (AMP-forming) (EC 6.3.4.1, 6.3.5.2), encoded by MetaCyc_GC6P_141_MONOMER or MetaCyc_GC6P_492_MONOMER or MetaCyc_GC6P_1871_MONOMER.
- guanosine + phosphate <-> GMP(3-) + H2O in the intracellular. Guanosine 5'-monophosphate phosphohydrolase (EC 3.1.3.1, 3.1.3.2, 3.1.3.25, 3.1.3.31, 3.1.3.5, 3.1.3.6, 3.6.1.11), no gene assigned.
- guanine + 5-phosphoribosyl diphosphate <-> diphosphate(3-) + GMP(3-) in the intracellular. GMP:diphosphate 5-phospho-alpha-D-ribosyltransferase (EC 2.4.2.22, 2.4.2.7, 2.4.2.8), encoded by MetaCyc_GC6P_219_MONOMER.
- 9H-xanthine + 5-phosphoribosyl diphosphate <-> diphosphate(3-) + 5'-xanthylate(2-) in the intracellular. XMP:pyrophosphate phosphoribosyltransferase (EC 2.4.2.22, 2.4.2.8), no gene assigned.
- hypoxanthine + 5-phosphoribosyl diphosphate <-> diphosphate(3-) + IMP(2-) in the intracellular. IMP:diphosphate phospho-D-ribosyltransferase (EC 2.4.2.8), encoded by MetaCyc_GC6P_219_MONOMER.
- H(+) + NADH(2-) + 5'-xanthylate(2-) <-> IMP(2-) + H2O + NAD(+) in the intracellular. IMP:NAD+ oxidoreductase (EC 1.1.1.205), encoded by MetaCyc_GC6P_1380_MONOMER or MetaCyc_GC6P_1387_MONOMER.
- H2O + 5'-xanthylate(2-) <-> xanthosine + phosphate in the intracellular. Xanthosine 5'-phosphate phosphohydrolase (EC 3.1.3.5), no gene assigned.
- 9H-xanthine + alpha-D-ribose 1-phosphate(2-) <-> xanthosine + phosphate in the intracellular. Xanthosine:orthophosphate ribosyltransferase (EC 2.4.2.-, 2.4.2.1), encoded by MetaCyc_GC6P_1642_MONOMER or MetaCyc_GC6P_1785_MONOMER.
- hypoxanthine + alpha-D-ribose 1-phosphate(2-) <-> inosine + phosphate in the intracellular. inosine:phosphate alpha-D-ribosyltransferase (EC 2.4.2.1, 2.4.2.15, 2.4.2.44), no gene assigned.
- H(+) + AMP + 5-phosphoribosyl diphosphate <-> ATP + D-ribose 5-phosphate in the intracellular. ATP:D-ribose-5-phosphate diphosphotransferase (EC 2.7.6.1), encoded by MetaCyc_GC6P_1674_MONOMER.
- alpha-D-ribose 1-phosphate(2-) <-> D-ribose 5-phosphate in the intracellular. D-Ribose 1,5-phosphomutase (EC 5.4.2.2, 5.4.2.7), encoded by MetaCyc_GC6P_168_MONOMER.
- adenosine + phosphate <-> AMP + H2O in the intracellular. Adenosine 5'-monophosphate phosphohydrolase (EC 3.1.3.1, 3.1.3.2, 3.1.3.31, 3.1.3.5, 3.1.3.6, 3.6.1.11, 3.6.1.5, 3.6.1.9), no gene assigned.
- (2S)-2-[5-amino-1-(5-O-phosphonato-beta-D-ribosyl)imidazole-4-carboxamido]succinate <-> 5-amino-1-(5-phospho-D-ribosyl)imidazole-4-carboxamide(2-) + fumarate(2-) in the intracellular. 1-(5'-Phosphoribosyl)-5-amino-4-(N-succinocarboxamide)-imidazole AMP-lyase (EC 4.3.2.2), encoded by MetaCyc_GC6P_1124_MONOMER.
- pyruvate + ATP <-> H(+) + ADP + phosphoenolpyruvate in the intracellular. ATP:pyruvate 2-O-phosphotransferase (EC 2.7.1.40), encoded by MetaCyc_GC6P_221_MONOMER.
- 2 H(+) + guanosine 3',5'-bis(diphosphate) + phosphate <-> H(+) + guanosine 3'-diphosphate 5'-triphosphate + H2O in the intracellular. guanosine 3'-diphosphate 5'-triphosphate 5'-phosphohydrolase (EC 3.6.1.11, 3.6.1.40), encoded by MetaCyc_GC6P_208_MONOMER.
- H(+) + AMP + guanosine 3'-diphosphate 5'-triphosphate <-> ATP + GTP in the intracellular. ATP:GTP 3'-diphosphotransferase (EC 2.7.6.5), encoded by MetaCyc_GC6P_755_MONOMER.
- AMP + ATP <-> 2 ADP in the intracellular. ATP:AMP phosphotransferase (EC 2.7.4.3), encoded by MetaCyc_GC6P_1519_MONOMER.
- H(+) + (2S)-2-[5-amino-1-(5-O-phosphonato-beta-D-ribosyl)imidazole-4-carboxamido]succinate + ADP + phosphate <-> ATP + L-aspartate(1-) + 5-amino-1-(5-phosphonato-D-ribosyl)imidazole-4-carboxylate in the intracellular. 1-(5-Phosphoribosyl)-5-amino-4-carboxyimidazole:L-aspartate ligase (ADP-forming) (EC 6.3.2.6), encoded by MetaCyc_GC6P_1274_MONOMER.
- 5-amino-1-(5-phosphonato-D-ribosyl)imidazole-4-carboxylate <-> 5-carboxylatoamino-1-(5-O-phosphonato-D-ribosyl)imidazole(3-) in the intracellular. 5-carboxyamino-1-(5-phospho-D-ribosyl)imidazole carboxymutase (EC 5.4.99.18), encoded by MetaCyc_GC6P_461_MONOMER.
- guanine + 2-deoxy-alpha-D-ribose 1-phosphate(2-) <-> 2'-deoxyguanosine + phosphate in the intracellular. Deoxyguanosine:orthophosphate ribosyltransferase (EC 2.4.2.1, 2.4.2.4), no gene assigned.
- adenosine + phosphate <-> adenine + alpha-D-ribose 1-phosphate(2-) in the intracellular. Adenosine:phosphate alpha-D-ribosyltransferase (EC 2.4.2.1, 2.4.2.28), no gene assigned.
- adenine + 2-deoxy-alpha-D-ribose 1-phosphate(2-) <-> 2'-deoxyadenosine + phosphate in the intracellular. Deoxyadenosine:orthophosphate ribosyltransferase (EC 2.4.2.1, 2.4.2.4), no gene assigned.
- guanine + alpha-D-ribose 1-phosphate(2-) <-> guanosine + phosphate in the intracellular. guanosine:phosphate alpha-D-ribosyltransferase (EC 2.4.2.1, 2.4.2.15), encoded by MetaCyc_GC6P_1642_MONOMER or MetaCyc_GC6P_1785_MONOMER.
- H2O + ATP <-> H(+) + ADP + phosphate in the intracellular. ATP phosphohydrolase (EC 3.6.3.6), encoded by MetaCyc_GC6P_5_MONOMER.

Subsystem: Purine metabolism